Path2Models BMID000000141809: Riboflavin metabolism
Organism: Pseudoalteromonas haloplanktis (strain TAC 125)
13 reactions and 19 genes.
The model assigns no subsystems; reactions are grouped by the KEGG pathway of their KEGG reaction, so a group may be only a fragment of its pathway. Arrows are two-way because the pipeline did not curate directions.

reaction | equation | compartment | EC | gene rule | PMID
ATP:FMN adenylyltransferase | H(+) + ATP + flavin mononucleotide <-> diphosphate(3-) + FAD | intracellular | 2.7.7.2 | PSHAa0917 or MetaCyc_GJIU_924_MONOMER | -
GTP 7,8-8,9-dihydrolase (diphosphate-forming) | 3 H2O + GTP <-> 2 H(+) + diphosphate(3-) + formate + 2,5-diamino-4-hydroxy-6-(5-phosphonatoribosylamino)pyrimidine(3-) | intracellular | 3.5.4.25 | PSHAa0529 or PSHAa2372 or MetaCyc_GJIU_557_MONOMER or MetaCyc_GJIU_538_MONOMER | -
2,5-Diamino-6-hydroxy-4-(5-phosphoribosylamino)-pyrimidine 2-aminohydrolase | H(+) + H2O + 2,5-diamino-4-hydroxy-6-(5-phosphonatoribosylamino)pyrimidine(3-) <-> NH4(+) + 5-amino-6-(5-phospho-D-ribosylamino)uracil | intracellular | 3.5.4.26 | PSHAa2374 or MetaCyc_GJIU_2428_MONOMER | -
5-amino-6-(5-phosphoribitylamino)uracil:NADP+ 1'-oxidoreductase | H(+) + 5-amino-6-(5-phospho-D-ribosylamino)uracil + NADPH <-> 5-amino-6-(5-phospho-D-ribitylamino)uracil + NADP(+) | intracellular | 1.1.1.193 | PSHAa2374 or MetaCyc_GJIU_2428_MONOMER | -
R07280 | 5-amino-6-(D-ribitylamino)uracil + phosphate <-> 5-amino-6-(5-phospho-D-ribitylamino)uracil + H2O | intracellular | 3.1.3.- | - | -
FMNH2:NADP+ oxidoreductase | 2 H(+) + flavin mononucleotide + NADPH <-> FMNH2 + NADP(+) | intracellular | 1.5.1.-, 1.5.1.29, 1.5.1.38, 1.5.1.39 | PSHAa0104 or MetaCyc_GJIU_106_MONOMER | -
FMNH2:NAD+ oxidoreductase | 2 H(+) + NADH(2-) + flavin mononucleotide <-> FMNH2 + NAD(+) | intracellular | 1.5.1.-, 1.5.1.29, 1.5.1.39, 1.5.1.41, 1.5.1.42 | PSHAa0104 | -
D-ribulose 5-phosphate formate-lyase (L-3,4-dihydroxybutan-2-one 4-phosphate-forming) | H(+) + 1-deoxy-L-glycero-tetrulose 4-phosphate + formate <-> D-ribulose 5-phosphate(2-) | intracellular | 4.1.99.12 | PSHAa1233 or PSHAa2372 or MetaCyc_GJIU_1267_MONOMER or MetaCyc_GJIU_2426_MONOMER | -
ATP:riboflavin 5'-phosphotransferase | H(+) + flavin mononucleotide + ADP <-> riboflavin + ATP | intracellular | 2.7.1.26 | PSHAa0917 or MetaCyc_GJIU_924_MONOMER | -
6,7-Dimethyl-8-(1-D-ribityl)lumazine:6,7-dimethyl-8-(1-D-ribityl)lumazine 2,3-butanediyltransferase | H(+) + riboflavin + 5-amino-6-(D-ribitylamino)uracil <-> H(+) + 2 6,7-dimethyl-8-(1-D-ribityl)lumazine | intracellular | 2.5.1.9 | PSHAa1734 or PSHAa2373 or MetaCyc_GJIU_1768_MONOMER or MetaCyc_GJIU_2425_MONOMER or MetaCyc_GJIU_2427_MONOMER | -
5-amino-6-(D-ribitylamino)uracil butanedionetransferase | H(+) + 6,7-dimethyl-8-(1-D-ribityl)lumazine + 2 H2O + phosphate <-> H(+) + 1-deoxy-L-glycero-tetrulose 4-phosphate + 5-amino-6-(D-ribitylamino)uracil | intracellular | 2.5.1.78, 2.5.1.9 | PSHAa2371 or MetaCyc_GJIU_2425_MONOMER | -
CTP:riboflavin 5'-phosphotransferase | H(+) + CDP + flavin mononucleotide <-> riboflavin + CTP(3-) | intracellular | 2.7.1.161 | PSHAa0917 | -
GTP 8,9-hydrolase (phosphate-forming) | 3 H2O + GTP <-> 2 H(+) + 2-amino-5-formylamino-6-(1-D-ribosylamino)pyrimidin-4(3H)-one 5'-phosphate + 2 phosphate | intracellular | 3.5.4.29 | MetaCyc_GJIU_557_MONOMER | -